One subsystem of GCA_000018045.1 (dienerlab/2026_strain_course), a genome-scale metabolic model of an organism or community that the file does not name: 37 reactions and 8 genes.

1. pyruvate:thiamin diphosphate acetaldehydetransferase (decarboxylating), EC 2.2.1.6
   H+ + Pyruvate + TPP => CO2 + 2-Hydroxyethyl-ThPP  (cytosol)
   Genes: (CP000822_1_11 or CP000822_1_1826 or CP000822_1_2746 or CP000822_1_88) and CP000822_1_2745
   KEGG R00014; MetaNetX MNXR102428

2. rxn00544, EC 4.1.1.1
   TPP + Acetaldehyde <=> 2-Hydroxyethyl-ThPP  (cytosol)
   Genes: CP000822_1_337
   KEGG R00755; MetaNetX MNXR102421

3. pyruvate carboxy-lyase (acetaldehyde-forming), EC 4.1.1.1
   H+ + Pyruvate => CO2 + Acetaldehyde  (cytosol)
   Genes: CP000822_1_337
   KEGG R00224; MetaNetX MNXR103379

4. Butanoate:CoA ligase (AMP-forming), EC 6.2.1.2, 6.2.1.3
   ATP + CoA + Butyrate => PPi + H+ + AMP + Butyryl-CoA  (cytosol)
   Genes: CP000822_1_2785 or CP000822_1_983
   KEGG R01176; MetaNetX MNXR106852

5. Palmitate:CoA ligase (AMP-forming), EC 6.2.1.2, 6.2.1.3
   ATP + CoA + Palmitate => PPi + H+ + AMP + Palmitoyl-CoA  (cytosol)
   Genes: CP000822_1_2785 or CP000822_1_983
   KEGG R01280; MetaNetX MNXR99153

6. FACOAL140(ISO), EC 6.2.1.2, 6.2.1.3
   ATP + CoA + fa1 => PPi + AMP + fa1coa  (cytosol)
   Genes: CP000822_1_2785 or CP000822_1_983

7. FACOAL150(anteiso), EC 6.2.1.2, 6.2.1.3
   ATP + CoA + fa4 => PPi + AMP + fa4coa  (cytosol)
   Genes: CP000822_1_2785 or CP000822_1_983

8. FACOAL150(ISO), EC 6.2.1.2, 6.2.1.3
   ATP + CoA + fa3 => PPi + AMP + fa3coa  (cytosol)
   Genes: CP000822_1_2785 or CP000822_1_983

9. FACOAL160(ISO), EC 6.2.1.2, 6.2.1.3
   ATP + CoA + fa6 => PPi + AMP + fa6coa  (cytosol)
   Genes: CP000822_1_2785 or CP000822_1_983

10. FACOAL170(anteiso), EC 6.2.1.2, 6.2.1.3
   ATP + CoA + fa12 => PPi + AMP + fa12coa  (cytosol)
   Genes: CP000822_1_2785 or CP000822_1_983

11. FACOAL170(ISO), EC 6.2.1.2, 6.2.1.3
   ATP + CoA + fa11 => PPi + AMP + fa11coa  (cytosol)
   Genes: CP000822_1_2785 or CP000822_1_983

12. acyl-coenzyme A ligase, EC 6.2.1.2, 6.2.1.3
   ATP + CoA + Myristic acid => PPi + H+ + AMP + Myristoyl-CoA  (cytosol)
   Genes: CP000822_1_2785 or CP000822_1_983

13. fatty-acid-CoA ligase (decanoate transport via vectoral Co-A coupling), EC 6.2.1.2, 6.2.1.3
   ATP [cytosol] + CoA [cytosol] + H+ [extracellular space] + Decanoate [extracellular space] => PPi [cytosol] + 2 H+ [cytosol] + AMP [cytosol] + Decanoyl-CoA [cytosol]
   Genes: CP000822_1_2785 or CP000822_1_983

14. fatty-acid-CoA ligase (dodecanoate transport via vectoral Co-A coupling), EC 6.2.1.2, 6.2.1.3
   ATP [cytosol] + CoA [cytosol] + H+ [extracellular space] + ddca [extracellular space] => PPi [cytosol] + 2 H+ [cytosol] + AMP [cytosol] + Lauroyl-CoA [cytosol]
   Genes: CP000822_1_2785 or CP000822_1_983

15. fatty-acid-CoA ligase (tetradecanoate transport via vectoral Co-A coupling), EC 6.2.1.2, 6.2.1.3
   ATP [cytosol] + CoA [cytosol] + H+ [extracellular space] + Myristic acid [extracellular space] => PPi [cytosol] + 2 H+ [cytosol] + AMP [cytosol] + Myristoyl-CoA [cytosol]
   Genes: CP000822_1_2785 or CP000822_1_983

16. fatty-acid-CoA ligase (tetradecenoate transport via vectoral Co-A coupling), EC 6.2.1.2, 6.2.1.3
   ATP [cytosol] + CoA [cytosol] + H+ [extracellular space] + tetradecenoate [extracellular space] => PPi [cytosol] + H+ [cytosol] + AMP [cytosol] + Tetradecenoyl-CoA [cytosol]
   Genes: CP000822_1_2785 or CP000822_1_983

17. fatty-acid-CoA ligase (hexadecanoate transport via vectoral Co-A coupling), EC 6.2.1.2, 6.2.1.3
   ATP [cytosol] + CoA [cytosol] + H+ [extracellular space] + Palmitate [extracellular space] => PPi [cytosol] + 2 H+ [cytosol] + AMP [cytosol] + Palmitoyl-CoA [cytosol]
   Genes: CP000822_1_2785 or CP000822_1_983

18. fatty-acid-CoA ligase (hexadecenoate transport via vectoral Co-A coupling), EC 6.2.1.2, 6.2.1.3
   ATP [cytosol] + CoA [cytosol] + H+ [extracellular space] + hexadecenoate [extracellular space] => PPi [cytosol] + H+ [cytosol] + AMP [cytosol] + Hexadecenoyl-CoA [cytosol]
   Genes: CP000822_1_2785 or CP000822_1_983

19. fatty-acid-CoA ligase (octadecanoate transport via vectoral Co-A coupling), EC 6.2.1.2, 6.2.1.3
   ATP [cytosol] + CoA [cytosol] + H+ [extracellular space] + ocdca [extracellular space] => PPi [cytosol] + 2 H+ [cytosol] + AMP [cytosol] + strcoa [cytosol]
   Genes: CP000822_1_2785 or CP000822_1_983

20. fatty-acid-CoA ligase (octadecenoate transport via vectoral Co-A coupling), EC 6.2.1.2, 6.2.1.3
   ATP [cytosol] + CoA [cytosol] + H+ [extracellular space] + octadecenoate [extracellular space] => PPi [cytosol] + H+ [cytosol] + AMP [cytosol] + Octadecenoyl-CoA [cytosol]
   Genes: CP000822_1_2785 or CP000822_1_983

21. fatty-acid-CoA ligase (hexanoate transport via vectoral Co-A coupling), EC 6.2.1.2, 6.2.1.3
   ATP [cytosol] + CoA [cytosol] + H+ [extracellular space] + Hexanoate [extracellular space] => PPi [cytosol] + 2 H+ [cytosol] + AMP [cytosol] + Hexanoyl-CoA [cytosol]
   Genes: CP000822_1_2785 or CP000822_1_983

22. fatty-acid-CoA ligase (octanoate transport via vectoral Co-A coupling), EC 6.2.1.2, 6.2.1.3
   ATP [cytosol] + CoA [cytosol] + H+ [extracellular space] + octanoate [extracellular space] => PPi [cytosol] + 2 H+ [cytosol] + AMP [cytosol] + Octanoyl-CoA [cytosol]
   Genes: CP000822_1_2785 or CP000822_1_983

23. octanoyl-CoA ligase, EC 6.2.1.2, 6.2.1.3
   ATP + CoA + octanoate => PPi + H+ + AMP + Octanoyl-CoA  (cytosol)
   Genes: CP000822_1_2785 or CP000822_1_983
   MetaNetX MNXR99205

24. fatty-acid--CoA ligase (octadecynoate), EC 6.2.1.2, 6.2.1.3
   ATP + CoA + octadecynoate => PPi + AMP + Octadecynoyl-CoA  (cytosol)
   Genes: CP000822_1_2785 or CP000822_1_983

25. acyl-coenzyme A ligase, EC 6.2.1.2, 6.2.1.3
   ATP + CoA + ocdca => PPi + H+ + AMP + strcoa  (cytosol)
   Genes: CP000822_1_2785 or CP000822_1_983
   MetaNetX MNXR99164

26. acyl-coenzyme A ligase, EC 6.2.1.2, 6.2.1.3
   ATP + CoA + ddca => PPi + H+ + AMP + Lauroyl-CoA  (cytosol)
   Genes: CP000822_1_2785 or CP000822_1_983
   MetaNetX MNXR120051

27. fatty-acid--CoA ligase (decanoate), peroxisomal, EC 6.2.1.2, 6.2.1.3
   ATP + CoA + Decanoate => PPi + H+ + AMP + Decanoyl-CoA  (cytosol)
   Genes: CP000822_1_2785 or CP000822_1_983
   MetaNetX MNXR118203

28. fatty-acid--CoA ligase (Iso-C16:1), EC 6.2.1.2, 6.2.1.3
   ATP + CoA + Fatty acid (Iso-C16:1) <=> PPi + H+ + AMP + Iso-C16:1 CoA  (cytosol)
   Genes: CP000822_1_2785 or CP000822_1_983

29. fatty-acid--CoA ligase (anteiso-C17:1), EC 6.2.1.2, 6.2.1.3
   ATP + CoA + Fatty acid (Anteiso-C17:1) <=> PPi + H+ + AMP + Anteiso-C17:1 CoA  (cytosol)
   Genes: CP000822_1_2785 or CP000822_1_983

30. fatty-acid--CoA ligase (Iso-C17:1), EC 6.2.1.2, 6.2.1.3
   ATP + CoA + Fatty acid (Iso-C17:1) <=> PPi + H+ + AMP + Iso-C17:1 CoA  (cytosol)
   Genes: CP000822_1_2785 or CP000822_1_983

31. fatty-acid--CoA ligase (Iso-C14:0), EC 6.2.1.2, 6.2.1.3
   ATP + CoA + fa1 => PPi + AMP + Iso-C14:0 CoA  (cytosol)
   Genes: CP000822_1_2785 or CP000822_1_983

32. fatty-acid--CoA ligase (anteiso-C15:0), EC 6.2.1.2, 6.2.1.3
   ATP + CoA + fa4 => PPi + AMP + Anteiso-C15:0 CoA  (cytosol)
   Genes: CP000822_1_2785 or CP000822_1_983

33. fatty-acid--CoA ligase (Iso-C15:0), EC 6.2.1.2, 6.2.1.3
   ATP + CoA + fa3 => PPi + AMP + Iso-C15:0 CoA  (cytosol)
   Genes: CP000822_1_2785 or CP000822_1_983

34. fatty-acid--CoA ligase (Iso-C16:0), EC 6.2.1.2, 6.2.1.3
   ATP + CoA + fa6 => PPi + AMP + Iso-C16:0 CoA  (cytosol)
   Genes: CP000822_1_2785 or CP000822_1_983

35. fatty-acid--CoA ligase (Iso-C17:0), EC 6.2.1.2, 6.2.1.3
   ATP + CoA + fa11 => PPi + AMP + Iso-C17:0 CoA  (cytosol)
   Genes: CP000822_1_2785 or CP000822_1_983

36. acyl coa transferase (c18:1(c9)), EC 6.2.1.2, 6.2.1.3
   ATP + CoA + Oleate => PPi + H+ + AMP + cis-octadec-9-enoyl-coa  (cytosol)
   Genes: CP000822_1_2785 or CP000822_1_983
   MetaNetX MNXR122919

37. 4-Methyl-2-oxopentanoate decarboxylase, EC 4.1.1.72
   H+ + 4MOP => CO2 + 3-Methylbutanal  (cytosol)
   Genes: CP000822_1_337
   MetaNetX MNXR95033

Subsystem: long chain fatty acid ester synthesis (engineered)